One subsystem of TBepi4208 (celawson87/reverseEcology), a genome-scale metabolic model of an organism or community that the file does not name: 24 reactions and 8 genes.
The model file names no subsystems; reactions are grouped by the subsystem or pathway that their identifiers have in BiGG, VMH, KEGG or MetaCyc, so a group may be only a fragment of its pathway.

reaction | equation | compartment | EC | gene rule | PMID
Hexadecanoyl-[acyl-carrier protein]:malonyl-CoA | NADH + H+ + (2E)-Hexadecenoyl-[acp] → NAD + hexadecanoyl-acp | cytosol | 1.3.1.9, 2.3.1.86 | TBepi4208_CDS_881 | -
hexadecanoyl-ACP:[acyl-carrier-protein] transferase | CoA + hexadecanoyl-acp ⇌ Palmitoyl-CoA + ACP | cytosol | - | TBepi4208_CDS_189 | -
malonyl-ACP:[acyl-carrier-protein] transferase | Malonyl-CoA + ACP ⇌ CoA + Malonyl-acyl-carrierprotein- | cytosol | 2.3.1.39, 2.3.1.85, 2.3.1.86 | TBepi4208_CDS_189 | -
butyryl-[acyl-carrier protein]:malonyl-[acyl-carrier-protein] | H+ + Butyryl-ACP + Malonyl-acyl-carrierprotein- → CO2 + 3-Oxohexanoyl-[acp] + ACP | cytosol | 2.3.1.179, 2.3.1.180, 2.3.1.41 | TBepi4208_CDS_188 and TBepi4208_CDS_186 | -
(3R)-3-Hydroxyhexanoyl-[acyl-carrier-protein]:NADP+ oxidoreductase | NADP + D-3-Hydroxyhexanoyl-[acp] ⇌ NADPH + H+ + 3-Oxohexanoyl-[acp] | cytosol | 1.1.1.100, 2.3.1.85, 2.3.1.86 | TBepi4208_CDS_201 or TBepi4208_CDS_662 or TBepi4208_CDS_882 or TBepi4208_CDS_204 | -
acetyl-CoA:[acyl-carrier-protein] S-acetyltransferase | Acetyl-CoA + ACP ⇌ CoA + Acetyl-ACP | cytosol | 2.3.1.179, 2.3.1.180, 2.3.1.38 | TBepi4208_CDS_188 and TBepi4208_CDS_186 | -
Acyl-[acyl-carrier-protein]:malonyl-[acyl-carrier-protein] | H+ + Malonyl-acyl-carrierprotein- + Acetyl-ACP → CO2 + Acetoacetyl-ACP + ACP | cytosol | 2.3.1.179, 2.3.1.180, 2.3.1.41 | TBepi4208_CDS_188 and TBepi4208_CDS_186 | -
(3R)-3-Hydroxybutanoyl-[acyl-carrier protein]:NADP+ oxidoreductase | NADP + (R)-3-Hydroxybutanoyl-[acyl-carrier protein] ⇌ NADPH + H+ + Acetoacetyl-ACP | cytosol | 1.1.1.100, 2.3.1.85, 2.3.1.86 | TBepi4208_CDS_201 or TBepi4208_CDS_662 or TBepi4208_CDS_882 or TBepi4208_CDS_204 | -
hexanoyl-[acyl-carrier protein]:malonyl-[acyl-carrier-protein] | H+ + Hexanoyl-ACP + Malonyl-acyl-carrierprotein- → CO2 + 3-oxooctanoyl-acp + ACP | cytosol | 2.3.1.179, 2.3.1.180, 2.3.1.41 | TBepi4208_CDS_188 and TBepi4208_CDS_186 | -
(3R)-3-Hydroxyoctanoyl-[acyl-carrier-protein]:NADP+ oxidoreductase | NADP + (R)-3-Hydroxyoctanoyl-[acyl-carrier protein] ⇌ NADPH + H+ + 3-oxooctanoyl-acp | cytosol | 1.1.1.100, 2.3.1.85, 2.3.1.86 | TBepi4208_CDS_201 or TBepi4208_CDS_662 or TBepi4208_CDS_882 or TBepi4208_CDS_204 | -
dodecanoyl-[acyl-carrier-protein]:malonyl-[acyl-carrier-protein] | H+ + Dodecanoyl-ACP + Malonyl-acyl-carrierprotein- → CO2 + 3-oxotetradecanoyl-acp + ACP | cytosol | 2.3.1.179, 2.3.1.180, 2.3.1.41 | TBepi4208_CDS_188 and TBepi4208_CDS_186 | -
(3R)-3-Hydroxytetradecanoyl-[acyl-carrier-protein]:NADP+ | NADP + HMA ⇌ NADPH + H+ + 3-oxotetradecanoyl-acp | cytosol | 1.1.1.100, 2.3.1.85, 2.3.1.86 | TBepi4208_CDS_201 or TBepi4208_CDS_662 or TBepi4208_CDS_882 or TBepi4208_CDS_204 | -
Decanoyl-[acyl-carrier protein]:malonyl-[acyl-carrier-protein] | H+ + Decanoyl-ACP + Malonyl-acyl-carrierprotein- → CO2 + 3-oxododecanoyl-acp + ACP | cytosol | 2.3.1.179, 2.3.1.180, 2.3.1.41 | TBepi4208_CDS_188 and TBepi4208_CDS_186 | -
(3R)-3-Hydroxydodecanoyl-[acyl-carrier-protein]:NADP+ oxidoreductase | NADP + D-3-Hydroxydodecanoyl-[acp] ⇌ NADPH + H+ + 3-oxododecanoyl-acp | cytosol | 1.1.1.100, 2.3.1.85, 2.3.1.86 | TBepi4208_CDS_201 or TBepi4208_CDS_662 or TBepi4208_CDS_882 or TBepi4208_CDS_204 | -
Tetradecanoyl-[acyl-carrier protein]:malonyl-[acyl-carrier-protein] | H+ + Myristoyl-ACP + Malonyl-acyl-carrierprotein- → CO2 + 3-oxohexadecanoyl-acp + ACP | cytosol | 2.3.1.179, 2.3.1.180, 2.3.1.41 | TBepi4208_CDS_188 and TBepi4208_CDS_186 | -
(3R)-3-Hydroxypalmitoyl-[acyl-carrier-protein]:NADP+ oxidoreductase | NADP + R-3-hydroxypalmitoyl-acyl-carrierprotein- ⇌ NADPH + H+ + 3-oxohexadecanoyl-acp | cytosol | 1.1.1.100, 2.3.1.85, 2.3.1.86 | TBepi4208_CDS_201 or TBepi4208_CDS_662 or TBepi4208_CDS_882 or TBepi4208_CDS_204 | -
Octanoyl-[acyl-carrier protein]:malonyl-[acyl-carrier-protein] | H+ + Octanoyl-ACP + Malonyl-acyl-carrierprotein- → CO2 + 3-oxodecanoyl-acp + ACP | cytosol | 2.3.1.179, 2.3.1.180, 2.3.1.41 | TBepi4208_CDS_188 and TBepi4208_CDS_186 | -
(3R)-3-Hydroxydecanoyl-[acyl-carrier-protein]:NADP+ oxidoreductase | NADP + (R)-3-Hydroxydecanoyl-[acyl-carrier protein] ⇌ NADPH + H+ + 3-oxodecanoyl-acp | cytosol | 1.1.1.100, 2.3.1.85, 2.3.1.86 | TBepi4208_CDS_201 or TBepi4208_CDS_662 or TBepi4208_CDS_882 or TBepi4208_CDS_204 | -
Dodecanoyl-[acyl-carrier protein]:malonyl-CoA | NADH + H+ + (2E)-Dodecenoyl-[acp] → NAD + Dodecanoyl-ACP | cytosol | 1.3.1.9, 2.3.1.86 | TBepi4208_CDS_881 | -
Butyryl-[acyl-carrier protein]:malonyl-CoA | NADH + H+ + But-2-enoyl-[acyl-carrier protein] → NAD + Butyryl-ACP | cytosol | 1.3.1.9, 2.3.1.86 | TBepi4208_CDS_881 | -
Octanoyl-[acyl-carrier protein]:malonyl-CoA | NADH + H+ + (2E)-Octenoyl-[acp] → NAD + Octanoyl-ACP | cytosol | 1.3.1.9, 2.3.1.86 | TBepi4208_CDS_881 | -
Tetradecanoyl-[acyl-carrier protein]:malonyl-CoA | NADH + H+ + (2E)-Tetradecenoyl-[acp] → NAD + Myristoyl-ACP | cytosol | 1.3.1.9, 2.3.1.86 | TBepi4208_CDS_881 | -
Hexanoyl-[acyl-carrier protein]:malonyl-CoA | NADH + H+ + (2E)-Hexenoyl-[acp] → NAD + Hexanoyl-ACP | cytosol | 1.3.1.9, 2.3.1.86 | TBepi4208_CDS_881 | -
Decanoyl-[acyl-carrier protein]:malonyl-CoA | NADH + H+ + (2E)-Decenoyl-[acp] → NAD + Decanoyl-ACP | cytosol | 1.3.1.9, 2.3.1.86 | TBepi4208_CDS_881 | -

Subsystem: Fatty acid biosynthesis